A KEGG organism pathway
Organism: Halomonas sp. A3H3 (Prokaryotes > Bacteria > other Gammaproteobacteria > Halomonas)
Derived from the reference map by orthology, which does not show that the pathway is active here.
Only part of this genome's gene assignments is listed here.

[Reactions]
- Phenylacetic acid => Phenylacetyl-CoA. ATP + Phenylacetic acid + CoA <=> AMP + Diphosphate + Phenylacetyl-CoA (R02539, EC 6.2.1.30). Catalysed by phenylacetate-CoA ligase: paaK (HALA3H3_470032).
- Phenylacetyl-CoA => 2-(1,2-Epoxy-1,2-dihydrophenyl)acetyl-CoA. Phenylacetyl-CoA + Oxygen + NADPH + H+ <=> 2-(1,2-Epoxy-1,2-dihydrophenyl)acetyl-CoA + H2O + NADP+ (R09838, EC 1.14.13.149). Catalysed by ring-1,2-phenylacetyl-CoA epoxidase subunit PaaA: paaA (HALA3H3_470025); ring-1,2-phenylacetyl-CoA epoxidase subunit PaaB: paaB (HALA3H3_470024); ring-1,2-phenylacetyl-CoA epoxidase subunit PaaC: paaC (HALA3H3_470023); ring-1,2-phenylacetyl-CoA epoxidase subunit PaaE: paaJ (HALA3H3_470021).
- 2-Oxepin-2(3H)-ylideneacetyl-CoA => 3-Oxo-5,6-dehydrosuberyl-CoA semialdehyde. 2-Oxepin-2(3H)-ylideneacetyl-CoA + H2O <=> 3-Oxo-5,6-dehydrosuberyl-CoA semialdehyde (R09836, EC 3.3.2.12). Catalysed by oxepin-CoA hydrolase / 3-oxo-5,6-dehydrosuberyl-CoA semialdehyde dehydrogenase: maoC (HALA3H3_470020).
- 3-Oxo-5,6-dehydrosuberyl-CoA semialdehyde => 3-Oxo-5,6-dehydrosuberyl-CoA. 3-Oxo-5,6-dehydrosuberyl-CoA semialdehyde + NADP+ + H2O <=> 3-Oxo-5,6-dehydrosuberyl-CoA + NADPH + H+ (R09820, EC 1.2.1.91). Catalysed by oxepin-CoA hydrolase / 3-oxo-5,6-dehydrosuberyl-CoA semialdehyde dehydrogenase: maoC.
- Phenylacetyl-CoA => Phenylacetic acid. Phenylacetyl-CoA + H2O <=> Phenylacetic acid + CoA (R09840, EC 3.1.2.-). Catalysed by acyl-CoA thioesterase: paaI (HALA3H3_470033).
- Phenylpyruvate <=> L-Phenylalanine. L-Phenylalanine + 2-Oxoglutarate <=> Phenylpyruvate + L-Glutamate (R00694, EC 2.6.1.1). Catalysed by aspartate aminotransferase: phhC (HALA3H3_830107).
- Phenylpyruvate => 2-Hydroxyphenylacetate. Phenylpyruvate + Oxygen <=> 2-Hydroxyphenylacetate + CO2 (R01372, EC 1.13.11.27). Catalysed by 4-hydroxyphenylpyruvate dioxygenase: vllY (HALA3H3_470003).
- L-Phenylalanine => 2-Phenylacetamide. L-Phenylalanine + Oxygen <=> 2-Phenylacetamide + CO2 (R00698, EC 1.11.1.21). Catalysed by catalase-peroxidase: katG (HALA3H3_470104).

Name of this pathway: Phenylalanine metabolism - Halomonas sp. A3H3
KEGG pathway haah00360
Class: Metabolism > Amino acid metabolism
